A KEGG organism pathway
Organism: Bradyrhizobium sp. SK17 (Prokaryotes > Bacteria > Alphaproteobacteria > Bradyrhizobium)
Derived from the reference map by orthology, which does not show that the pathway is active here.

[Reaction sequence 1]
1. L-Aspartate => 4-Phospho-L-aspartate. ATP + L-Aspartate <=> ADP + 4-Phospho-L-aspartate (R00480, EC 2.7.2.4). Catalysed by aspartate kinase: CWS35_04360.
2. 4-Phospho-L-aspartate => L-Aspartate 4-semialdehyde. L-Aspartate 4-semialdehyde + Orthophosphate + NADP+ <=> 4-Phospho-L-aspartate + NADPH + H+ (R02291, EC 1.2.1.11). Catalysed by aspartate-semialdehyde dehydrogenase: CWS35_06925, CWS35_23995.
3. L-Aspartate 4-semialdehyde => (2S,4S)-4-Hydroxy-2,3,4,5-tetrahydrodipicolinate. L-Aspartate 4-semialdehyde + Pyruvate <=> (2S,4S)-4-Hydroxy-2,3,4,5-tetrahydrodipicolinate + H2O (R10147, EC 4.3.3.7). Catalysed by 4-hydroxy-tetrahydrodipicolinate synthase: CWS35_20965, CWS35_23435, CWS35_26900, dapA (CWS35_34550), CWS35_35560, CWS35_36845.
4. (2S,4S)-4-Hydroxy-2,3,4,5-tetrahydrodipicolinate => 2,3,4,5-Tetrahydrodipicolinate. 2,3,4,5-Tetrahydrodipicolinate + NAD+ + H2O <=> (2S,4S)-4-Hydroxy-2,3,4,5-tetrahydrodipicolinate + NADH + H+ (R04198, EC 1.17.1.8). Catalysed by 4-hydroxy-tetrahydrodipicolinate reductase: CWS35_05950. Alternatively: 2,3,4,5-Tetrahydrodipicolinate + NADP+ + H2O <=> (2S,4S)-4-Hydroxy-2,3,4,5-tetrahydrodipicolinate + NADPH + H+ (R04199, EC 1.17.1.8). Catalysed by 4-hydroxy-tetrahydrodipicolinate reductase: CWS35_05950.
5. 2,3,4,5-Tetrahydrodipicolinate => N-Succinyl-2-L-amino-6-oxoheptanedioate. Succinyl-CoA + 2,3,4,5-Tetrahydrodipicolinate + H2O <=> CoA + N-Succinyl-2-L-amino-6-oxoheptanedioate (R04365, EC 2.3.1.117). Catalysed by 2,3,4,5-tetrahydropyridine-2,6-dicarboxylate N-succinyltransferase: dapD (CWS35_09330), dapD (CWS35_30875).
6. N-Succinyl-2-L-amino-6-oxoheptanedioate <=> N-Succinyl-LL-2,6-diaminoheptanedioate. N-Succinyl-LL-2,6-diaminoheptanedioate + 2-Oxoglutarate <=> N-Succinyl-2-L-amino-6-oxoheptanedioate + L-Glutamate (R04475, EC 2.6.1.17). Catalysed by acetylornithine/N-succinyldiaminopimelate aminotransferase: CWS35_10255, CWS35_24380; N-succinyldiaminopimelate aminotransferase: CWS35_28195.
7. N-Succinyl-LL-2,6-diaminoheptanedioate => LL-2,6-Diaminoheptanedioate. N-Succinyl-LL-2,6-diaminoheptanedioate + H2O <=> Succinate + LL-2,6-Diaminoheptanedioate (R02734, EC 3.5.1.18). Catalysed by succinyl-diaminopimelate desuccinylase: CWS35_09325.
8. LL-2,6-Diaminoheptanedioate <=> meso-2,6-Diaminoheptanedioate (R02735, EC 5.1.1.7). Catalysed by diaminopimelate epimerase: CWS35_07045.
9. meso-2,6-Diaminoheptanedioate => L-Lysine. meso-2,6-Diaminoheptanedioate <=> L-Lysine + CO2 (R00451, EC 4.1.1.20). Catalysed by diaminopimelate decarboxylase: lysA (CWS35_01405).

[Further reactions]
  2-Oxoadipate <=> L-2-Aminoadipate. L-2-Aminoadipate + 2-Oxoglutarate <=> 2-Oxoadipate + L-Glutamate (R01939, EC 2.6.1.39). Catalysed by 2-aminoadipate transaminase: CWS35_15305.
  meso-2,6-Diaminoheptanedioate => UDP-N-acetylmuramoyl-L-alanyl-gamma-D-glutamyl-meso-2,6-diaminopimelate. ATP + UDP-N-acetylmuramoyl-L-alanyl-D-glutamate + meso-2,6-Diaminoheptanedioate <=> ADP + Orthophosphate + UDP-N-acetylmuramoyl-L-alanyl-gamma-D-glutamyl-meso-2,6-diaminopimelate (R02788, EC 6.3.2.13). Catalysed by UDP-N-acetylmuramoyl-L-alanyl-D-glutamate--2,6-diaminopimelate ligase: CWS35_33610.
  UDP-N-acetylmuramoyl-L-alanyl-gamma-D-glutamyl-meso-2,6-diaminopimelate => UDP-N-acetylmuramoyl-L-alanyl-D-glutamyl-6-carboxy-L-lysyl-D-alanyl-D-alanine. ATP + UDP-N-acetylmuramoyl-L-alanyl-gamma-D-glutamyl-meso-2,6-diaminopimelate + D-Alanyl-D-alanine <=> ADP + Orthophosphate + UDP-N-acetylmuramoyl-L-alanyl-D-glutamyl-6-carboxy-L-lysyl-D-alanyl-D-alanine (R04617, EC 6.3.2.10). Catalysed by UDP-N-acetylmuramoyl-tripeptide--D-alanyl-D-alanine ligase: CWS35_33605.
  L-Homoserine <=> L-Aspartate 4-semialdehyde. L-Homoserine + NAD+ <=> L-Aspartate 4-semialdehyde + NADH + H+ (R01773, EC 1.1.1.3). Catalysed by homoserine dehydrogenase: CWS35_23380.
  L-Homoserine <=> L-Aspartate 4-semialdehyde. L-Homoserine + NADP+ <=> L-Aspartate 4-semialdehyde + NADPH + H+ (R01775, EC 1.1.1.3). Catalysed by homoserine dehydrogenase: CWS35_23380.

The pathway described above: Lysine biosynthesis - Bradyrhizobium sp. SK17
KEGG pathway brk00300
Class: Metabolism > Amino acid metabolism

[Modules complete in this genome]
  Lysine biosynthesis, succinyl-DAP pathway, aspartate => lysine (M00016)
